One subsystem of MDA_MB_231_ATCC_Zielinski_2017_core (PhysiCelldFBA/dfba_sbml_models), a genome-scale metabolic model of Homo sapiens: 14 reactions and 12 genes.
The model file names no subsystems; reactions are grouped by the subsystem or pathway that their identifiers have in BiGG, VMH, KEGG or MetaCyc, so a group may be only a fragment of its pathway.

- L-Aspartate + GTP + IMP => N6-(1,2-Dicarboxyethyl)-AMP + GDP + 2 H+ + Phosphate in the cytosol. adenylosuccinate synthase (EC 6.3.4.4), encoded by ADSS2 or ADSS1 or ADSS1.
- 10-Formyltetrahydrofolate + 5-Amino-1-(5-Phospho-D-ribosyl)imidazole-4-carboxamide <=> 5-Formamido-1-(5-phospho-D-ribosyl)imidazole-4-carboxamide + 5,6,7,8-Tetrahydrofolate in the cytosol. phosphoribosylaminoimidazolecarboxamide formyltransferase (EC 2.1.2.3), encoded by ATIC.
- H2O + IMP <=> 5-Formamido-1-(5-phospho-D-ribosyl)imidazole-4-carboxamide in the cytosol. IMP cyclohydrolase (EC 2.1.2.3, 3.5.4.10), encoded by ATIC.
- 10-Formyltetrahydrofolate + N1-(5-Phospho-D-ribosyl)glycinamide <=> N2-Formyl-N1-(5-phospho-D-ribosyl)glycinamide + H+ + 5,6,7,8-Tetrahydrofolate in the cytosol. phosphoribosylglycinamide formyltransferase (EC 2.1.2.2), encoded by GART or GART.
- ATP + N2-Formyl-N1-(5-phospho-D-ribosyl)glycinamide + L-Glutamine + H2O => ADP + 2-(Formamido)-N1-(5-phospho-D-ribosyl)acetamidine + L-Glutamate + H+ + Phosphate in the cytosol. phosphoribosylformylglycinamidine synthase (EC 6.3.5.3), encoded by PFAS.
- ATP + 2-(Formamido)-N1-(5-phospho-D-ribosyl)acetamidine => ADP + 5-amino-1-(5-phospho-D-ribosyl)imidazole + 2 H+ + Phosphate in the cytosol. phosphoribosylaminoimidazole synthase (EC 6.3.3.1), encoded by GART or GART.
- ATP + L-Glutamine + H2O + UTP => ADP + CTP + L-Glutamate + 2 H+ + Phosphate in the cytosol. CTP synthase (glutamine) (EC 6.3.4.2), encoded by CTPS2 or CTPS2.
- (S)-Dihydroorotate + H2O <=> N-Carbamoyl-L-aspartate + H+ in the cytosol. dihydroorotase (EC 3.5.2.3), encoded by CAD.
- H2O + IMP + Nicotinamide adenine dinucleotide => H+ + Nicotinamide adenine dinucleotide - reduced + Xanthosine 5'-phosphate in the cytosol. IMP dehydrogenase (EC 1.1.1.205), encoded by IMPDH1 or IMPDH1 or IMPDH2.
- ATP + L-Glutamine + H2O + Xanthosine 5'-phosphate => AMP + L-Glutamate + GMP + 2 H+ + Diphosphate in the cytosol. GMP synthase (EC 6.3.5.2), encoded by GMPS.
- H+ + Orotidine 5'-phosphate => CO2 + UMP in the cytosol. orotidine-5'-phosphate decarboxylase (EC 4.1.1.23), encoded by UMPS.
- Orotidine 5'-phosphate + Diphosphate <=> Orotate + 5-Phospho-alpha-D-ribose 1-diphosphate in the cytosol. orotate phosphoribosyltransferase (EC 2.4.2.10), encoded by UMPS.
- L-Glutamine + H2O + 5-Phospho-alpha-D-ribose 1-diphosphate => L-Glutamate + Diphosphate + 5-Phospho-beta-D-ribosylamine in the cytosol. glutamine phosphoribosyldiphosphate amidotransferase (EC 2.4.2.14), encoded by PPAT.
- ATP + Glycine + 5-Phospho-beta-D-ribosylamine <=> ADP + N1-(5-Phospho-D-ribosyl)glycinamide + H+ + Phosphate in the cytosol. phosphoribosylglycinamide synthase (EC 6.3.4.13), encoded by GART or GART.

Subsystem: Purine and Pyrimidine Biosynthesis